blankName (saracardoso/Metabolic_Models): Sulfur metabolism
Organism: Homo sapiens
8 reactions and 7 genes.

- 3-sulfinoalanine + AKG + H+ -> 3-sulfinylpyruvic acid + glutamate in the cytosol. MAR03861 (EC 2.6.1.1), encoded by GOT1.
- 3-sulfinylpyruvic acid + H2O -> H+ + pyruvate + sulfite in the cytosol. MAR03851, no gene assigned.
- 3-sulfinylpyruvic acid + H2O -> H+ + pyruvate + sulfite in the mitochondria. MAR03866, no gene assigned. Closed in the default model.
- SAM + THF -> 5-methyl-THF + SAH in the cytosol. MAR03915 (EC 2.1.1.8), encoded by HNMT.
- H2O + PAP -> AMP + Pi in the cytosol. MAR04084 (EC 3.1.3.7), encoded by BPNT2 or BPNT1. PMID 10224133.
- H2O + PAPS -> adenylyl sulfate + Pi in the cytosol. MAR04187 (EC 3.1.3.7), encoded by BPNT2 or BPNT1. PMID 10224133. Closed in the default model.
- dimethylglycine + H+ + SAH -> SAM + sarcosine in the cytosol. MAR04701 (EC 1.5.8.4), encoded by SARDH or DMGDH.
- H2O + H2S2O3 -> 2 H+ + H2S + sulfate in the cytosol. MAR04840 (EC 1.1.1.50), encoded by AKR1C4.

Genes: GOT1, HNMT, BPNT2, BPNT1, SARDH, DMGDH, AKR1C4